One subsystem of AGORA2 Helicobacter pylori Hp H 29, a genome-scale metabolic model of Helicobacter pylori Hp H 29, version 2.01: 6 reactions and 6 genes.
Reactions are grouped by the subsystem they have in other AGORA2 strains.

1. ATP synthase (four protons for one ATP), periplasmatic
   ADP [cytoplasm] + 4 proton [periplasm] + hydrogenphosphate [cytoplasm] -> ATP [cytoplasm] + Water [cytoplasm] + 3 proton [cytoplasm]

2. cytochrome-c oxidase (2 protons), EC 1.9.3.1
   2 Ferrocytochrome C + 2 proton + 0.5 O2 -> 2 Ferricytochrome c + Water  (cytoplasm)
   Genes: AYS19_RS01145 or AYS19_RS01140 or AYS19_RS01135 or AYS19_RS01130

3. Cytochrome oxidase, proton pump (Menaquinol), periplasmatic
   4 proton [cytoplasm] + Menaquinol 8 [cytoplasm] + 0.5 O2 [cytoplasm] -> Water [cytoplasm] + 4 proton [periplasm] + Menaquinone 8 [cytoplasm]

4. Fe2 NAD oxidoreductase
   2 Fe2+ + proton + Nicotinamide adenine dinucleotide <-> 2 Fe3+ + Nicotinamide adenine dinucleotide - reduced  (cytoplasm)
   Genes: AYS19_RS01620

5. flavin reductase (NAD), EC 1.5.1.36, 1.5.1.41
   proton + Nicotinamide adenine dinucleotide - reduced + Riboflavin -> Nicotinamide adenine dinucleotide + Reduced riboflavin  (cytoplasm)
   Genes: AYS19_RS03150

6. NADH dehydrogenase (ubiquinone-8 & 3.5 protons), periplasmatic
   4.5 proton [cytoplasm] + Nicotinamide adenine dinucleotide - reduced [cytoplasm] + Ubiquinone-8 [cytoplasm] -> 3.5 proton [periplasm] + Nicotinamide adenine dinucleotide [cytoplasm] + Ubiquinol-8 [cytoplasm]

Subsystem: Respiration